A KEGG organism pathway
Organism: Lysinibacillus sp. CD3-6 (Prokaryotes > Bacteria > Bacilli > Lysinibacillus)
Projected from a reference pathway through KEGG orthologs, so not all of it need apply to this organism.

Reactions
  Malonyl-CoA + Acyl-carrier protein => Malonyl-[acyl-carrier protein]. Malonyl-CoA + Acyl-carrier protein <=> CoA + Malonyl-[acyl-carrier protein] (R01626, EC 2.3.1.39). Catalysed by [acyl-carrier-protein] S-malonyltransferase: fabD (FH508_0005315).
  Apo-[acyl-carrier protein] => Acyl-carrier protein. CoA + Apo-[acyl-carrier protein] <=> Adenosine 3',5'-bisphosphate + Acyl-carrier protein (R01625, EC 2.7.8.7). Catalysed by holo-[acyl-carrier protein] synthase: acpS (FH508_0021700).

Other genes on the map
  acpP (FH508_0005325): acyl carrier protein [K02078]

The pathway described above: Mycolic acid biosynthesis - Lysinibacillus sp. CD3-6
KEGG pathway lyc00074
Class: Metabolism > Lipid metabolism
